SRR9222209.asm1 (Gibbons-Lab/2021_microbiome_course_data): Fatty Acid Metabolism
Organism: an organism or community that the file does not name
8 reactions and 3 genes.
The model file names no subsystems; reactions are grouped by the subsystem or pathway that their identifiers have in BiGG, VMH, KEGG or MetaCyc, so a group may be only a fragment of its pathway.

reaction | equation | compartment | EC | gene rule | PMID
2 4 dienoyl CoA reductase | 2 trans 4 cis decadienoyl CoA + H+ + NADPH => Trans-Dec-2-enoyl-CoA + NADP+ | cytosol | - | k141_105_3 | -
Fatty acid oxidation (tetradecanoate) | ATP + 7 CoA + 6 FAD + 6 H2O + 6 NAD+ + Tetradecanoate (n-C14:0) => 7 Acetyl-CoA + AMP + 6 FADH2 + 6 H+ + 6 NADH + Diphosphate | cytosol | - | - | -
FAO10 | ATP + 9 CoA + 7 FAD + 8 H2O + 8 NAD+ + Octadecenoate (n-C18:1) => 9 Acetyl-CoA + AMP + 7 FADH2 + 8 H+ + 8 NADH + Diphosphate | cytosol | - | - | -
FAO11 | ATP + 8 CoA + 6 FAD + 7 H2O + Hexadecenoate (n-C16:1) + 7 NAD+ => 8 Acetyl-CoA + AMP + 6 FADH2 + 7 H+ + 7 NADH + Diphosphate | cytosol | - | - | -
Fatty acid oxidation (n-C16:0) | ATP + 8 CoA + 7 FAD + 7 H2O + Hexadecanoate (n-C16:0) + 7 NAD+ => 8 Acetyl-CoA + AMP + 7 FADH2 + 7 H+ + 7 NADH + Diphosphate | cytosol | - | - | -
Fatty acid oxidation (octadecanoate) | ATP + 9 CoA + 8 FAD + 8 H2O + 8 NAD+ + Octadecanoate (n-C18:0) => 9 Acetyl-CoA + AMP + 8 FADH2 + 8 H+ + 8 NADH + Diphosphate | cytosol | - | - | -
Fatty acid synthase  n C120 | Decanoate (n-C10:0) + 3 H+ + Malonyl CoA + 2 NADPH => CO2 + CoA + Dodecanoate (n-C12:0) + H2O + 2 NADP+ | cytosol | 2.3.1.85 | - | -
Malonyl-CoA Decarboxylase cytoplasmic | H+ + Malonyl CoA => Acetyl-CoA + CO2 | cytosol | 4.1.1.9 | k141_105_41 and k141_105_42 | -